Path2Models BMID000000140494: Porphyrin and chlorophyll metabolism
Organism: Marivirga tractuosa (strain ATCC 23168 / DSM 4126 / NBRC 15989 / NCIMB 1408 / VKM B-1430 / H-43)
28 reactions and 31 genes.
The model assigns no subsystems; reactions are grouped by the KEGG pathway of their KEGG reaction, so a group may be only a fragment of its pathway. Arrows are two-way because the pipeline did not curate directions.

reaction | equation | compartment | EC | gene rule | PMID
protoheme IX farnesyltransferase | H2O + heme b + Farnesyl diphosphate <-> diphosphate(3-) + ferroheme o | intracellular | 2.5.1.- | Ftrac_3695 or MetaCyc_GI2X_3745_MONOMER | -
R07412 | ferroheme o <-> heme a | intracellular | - | Ftrac_3694 | -
L-glutamate:tRNA(Glu) ligase (AMP-forming) | ATP + L-glutamate + tRNA(Glu) <-> diphosphate(3-) + AMP + L-glutamyl-tRNA(Glu) | intracellular | 6.1.1.17, 6.1.1.24 | Ftrac_2517 or MetaCyc_GI2X_2552_MONOMER | -
L-glutamate-semialdehyde: NADP+ oxidoreductase(L-glutamyl-tRNA(Glu)-forming) | H(+) + NADPH + L-glutamyl-tRNA(Glu) <-> (S)-4-amino-5-oxopentanoic acid zwitterion + NADP(+) + tRNA(Glu) | intracellular | 1.2.1.70 | Ftrac_2957 or MetaCyc_GI2X_2995_MONOMER | -
(S)-4-Amino-5-oxopentanoate 4,5-aminomutase | 5-aminolevulinate <-> (S)-4-amino-5-oxopentanoic acid zwitterion | intracellular | 5.4.3.8 | Ftrac_3643 or MetaCyc_GI2X_3693_MONOMER | -
magnesium-protoporphyrin-IX 13-monomethyl ester,NADPH:oxygen oxidoreductase (hydroxylating) | H2O + NADP(+) + 131-hydroxy-magnesium-protoporphyrin IX 13-monomethyl ester <-> H(+) + dioxygen + NADPH + magnesium-protoporphyrin IX 13-monomethyl ester | intracellular | 1.14.13.81 | - | -
S-adenosyl-L-methionine:magnesium-protoporphyrin-IX O-methyltransferase | S-adenosyl-L-homocysteine + magnesium-protoporphyrin IX 13-monomethyl ester <-> S-adenosyl-L-methionine + Mg-protoporphyrin | intracellular | 2.1.1.11 | - | -
coproporphyrinogen-III:S-adenosyl-L-methionine oxidoreductase(decarboxylating) | 2 CO(2) + 2 5'-deoxyadenosine + protoporphyrinogen(2-) + 2 L-methionine zwitterion <-> 2 S-adenosyl-L-methionine + coproporphyrinogen III(4-) | intracellular | 1.3.99.22 | Ftrac_1650 or Ftrac_2551 or Ftrac_1490 or MetaCyc_GI2X_1674_MONOMER or MetaCyc_GI2X_2586_MONOMER | -
S-adenosyl-L-methionine:uroporphyrin-III C-methyltransferase | H(+) + 2 S-adenosyl-L-homocysteine + dihydrosirohydrochlorin <-> 2 S-adenosyl-L-methionine + uroporphyrinogen III(8-) | intracellular | 2.1.1.107 | Ftrac_2989 | -
Uroporphyrinogen-III carboxy-lyase | 4 H(+) + uroporphyrinogen III(8-) <-> 4 CO(2) + coproporphyrinogen III(4-) | intracellular | 4.1.1.37 | Ftrac_1932 or MetaCyc_GI2X_1963_MONOMER | -
Coproporphyrinogen:oxygen oxidoreductase(decarboxylating) | 2 H(+) + dioxygen + coproporphyrinogen III(4-) <-> 2 CO(2) + 2 H2O + protoporphyrinogen(2-) | intracellular | 1.3.3.3 | Ftrac_1490 or Ftrac_1650 or Ftrac_2551 or MetaCyc_GI2X_1511_MONOMER | -
Uroporphyrinogen I carboxy-lyase | 4 H(+) + uroporphyrinogen I <-> 4 CO(2) + coproporphyrinogen I | intracellular | 4.1.1.37 | Ftrac_1932 or MetaCyc_GI2X_1963_MONOMER | -
protoporphyrinogen-IX:oxygen oxidoreductase | 3 hydrogen peroxide + Protoporphyrin <-> protoporphyrinogen(2-) + 3 dioxygen | intracellular | 1.3.3.4 | MetaCyc_GI2X_3422_MONOMER | -
Fe(II):oxygen oxidoreductase | 4 H(+) + 4 Fe(2+) + dioxygen <-> 4 Fe(3+) + 2 H2O | intracellular | 1.16.3.1 | Ftrac_3766 | -
magnesium-protoporphyrin-IX 13-monomethyl ester,NADPH:oxygen oxidoreductase (hydroxylating) | 2 H2O + NADP(+) + 131-oxo-magnesium-protoporphyrin IX 13-monomethyl ester <-> H(+) + dioxygen + NADPH + 131-hydroxy-magnesium-protoporphyrin IX 13-monomethyl ester | intracellular | 1.14.13.81 | - | -
magnesium-protoporphyrin-IX 13-monomethyl ester,NADPH:oxygen oxidoreductase (hydroxylating) | 2 H2O + NADP(+) + divinyl protochlorophyllide a <-> H(+) + dioxygen + NADPH + 131-oxo-magnesium-protoporphyrin IX 13-monomethyl ester | intracellular | 1.14.13.81 | - | -
Hydroxymethylbilane hydro-lyase(cyclizing) | H2O + uroporphyrinogen III(8-) <-> preuroporphyrinogen(8-) | intracellular | 4.2.1.75 | Ftrac_2554 | -
porphobilinogen:(4-[2-carboxyethyl]-3-[carboxymethyl]pyrrol-2-yl)methyltransferase (hydrolysing) | H2O + 4 porphobilinogen(1-) <-> 4 NH4(+) + preuroporphyrinogen(8-) | intracellular | 2.5.1.61, 4.2.1.24, 4.3.1.8 | Ftrac_2767 | -
Magnesium-protoporphyrin IX chelatase | H2O + ATP + Mg(2+) + Protoporphyrin <-> 3 H(+) + ADP + phosphate + Mg-protoporphyrin | intracellular | 6.6.1.1 | Ftrac_3306 or MetaCyc_GI2X_2659_MONOMER | -
Chlorophyllide-a:NADP+ 7,8-oxidoreductase | H(+) + NADPH + monovinyl protochlorophyllide a <-> NADP(+) + chlorophyllide a | intracellular | 1.3.1.33 | - | -
ATP-dependent ferredoxin:protochlorophyllide-a 7,8-oxidoreductase | reduced ferredoxin + 2 ATP + chlorophyllide a <-> oxidized ferredoxin + 2 ADP + 2 phosphate + monovinyl protochlorophyllide a | intracellular | 1.3.7.7 | - | -
chlorophyllide-a:NADP+ oxidoreductase | H(+) + NADPH + divinyl protochlorophyllide a <-> NADP(+) + monovinyl protochlorophyllide a | intracellular | 1.3.1.33, 1.3.1.75 | - | -
protoheme ferro-lyase (protoporphyrin-forming) | 2 H(+) + heme b <-> Fe(2+) + Protoporphyrin | intracellular | 4.99.1.1 | Ftrac_2597 or MetaCyc_GI2X_2632_MONOMER | -
S-Adenosyl-L-methionine:uroporphyrin-III C-methyltransferase | H(+) + 2 H(+) + siroheme <-> Fe(2+) + sirohydrochlorin | intracellular | 4.99.1.4 | Ftrac_2990 or MetaCyc_GI2X_3027_MONOMER | -
S-Adenosyl-L-methionine:uroporphyrin-III C-methyltransferase | H(+) + NADH(2-) + sirohydrochlorin <-> NAD(+) + dihydrosirohydrochlorin | intracellular | 1.3.1.76, 2.1.1.107 | Ftrac_2990 | -
5-aminolevulinate hydro-lyase (adding 5-aminolevulinate and cyclizing; porphobilinogen-forming) | H(+) + 2 H2O + porphobilinogen(1-) <-> 2 5-aminolevulinate | intracellular | 4.2.1.24 | Ftrac_1606 or MetaCyc_GI2X_1630_MONOMER | -
ATP:cob(I)alamin Co-beta-adenosyltransferase | H(+) + ATP + cob(I)alamin <-> triphosphate(4-) + adenosylcobalamin | intracellular | 2.5.1.17 | MetaCyc_GI2X_957_MONOMER | -
ATP:cobinamide Cobeta-adenosyltransferase | H(+) + cob(I)inamide + ATP <-> triphosphate(4-) + adenosylcobinamide | intracellular | 2.5.1.17 | MetaCyc_GI2X_957_MONOMER | -